One subsystem of Path2Models BMID000000142537, a genome-scale metabolic model of Escherichia coli (strain 'clone D i2'): 33 reactions and 41 genes.
The model assigns no subsystems; reactions are grouped by the KEGG pathway of their KEGG reaction, so a group may be only a fragment of its pathway. Arrows are two-way because the pipeline did not curate directions.

1. alpha-D-Glucose 1-phosphate 1,6-phosphomutase, EC 5.4.2.10, 5.4.2.2, 5.4.2.5, 5.4.2.6, 5.4.2.8
   alpha-D-glucose 6-phosphate(2-) ⇌ alpha-D-glucose 1-phosphate(2-)  (intracellular)
   Genes: i02_0744
   KEGG R00959

2. UTP:alpha-D-glucose-1-phosphate uridylyltransferase, EC 2.7.7.9
   H(+) + diphosphate(3-) + UDP-D-glucose(2-) ⇌ H(+) + UTP (3-) + alpha-D-glucose 1-phosphate(2-)  (intracellular)
   Genes: i02_1531 or i02_2366
   KEGG R00289

3. UDP-glucose:alpha-D-galactose-1-phosphate uridylyltransferase, EC 2.7.7.12
   alpha-D-galactose 1-phosphate(2-) + UDP-D-glucose(2-) ⇌ alpha-D-glucose 1-phosphate(2-) + UDP-alpha-D-galactose  (intracellular)
   Genes: i02_0801
   KEGG R00955

4. UDP-glucose 4-epimerase, EC 5.1.3.2
   UDP-D-glucose(2-) ⇌ UDP-alpha-D-galactose  (intracellular)
   Genes: i02_0802 or i02_2360
   KEGG R00291

5. UTP:alpha-D-galactose-1-phosphate uridylyltransferase, EC 2.7.7.10
   H(+) + diphosphate(3-) + UDP-alpha-D-galactose ⇌ H(+) + UTP (3-) + alpha-D-galactose 1-phosphate(2-)  (intracellular)
   Genes: i02_0801
   KEGG R00502

6. ATP:D-galactose 1-phosphotransferase, EC 2.7.1.6
   H(+) + alpha-D-galactose 1-phosphate(2-) + ADP ⇌ ATP + D-galactopyranose  (intracellular)
   Genes: i02_0800
   KEGG R01092

7. R03634, EC 3.2.1.22
   raffinose + D-galactopyranose ⇌ stachyose + H2O  (intracellular)
   Genes: i02_4709
   KEGG R03634, R06152

8. R05549, EC 3.2.1.22
   melibiose + D-galactopyranose ⇌ manninotriose + H2O  (intracellular)
   Genes: i02_4709
   KEGG R05549, R06096

9. Raffinose galactohydrolase, EC 3.2.1.22
   H2O + raffinose ⇌ sucrose + D-galactopyranose  (intracellular)
   Genes: i02_4709
   KEGG R01103, R06070

10. Galactosylglycerol galactohydrolase, EC 3.2.1.22
   H2O + 3-beta-D-galactosyl-sn-glycerol ⇌ alditol + D-galactopyranose  (intracellular)
   Genes: i02_4709
   KEGG R01104

11. Epimelibiose galactohydrolase, EC 3.2.1.22
   H2O + Epimelibiose ⇌ D-mannopyranose + D-galactopyranose  (intracellular)
   Genes: i02_4709
   KEGG R01329, R06142

12. Melibiitol galactohydrolase, EC 3.2.1.22
   H2O + 1-O-β-D-glucopyranosyl-D-mannitol ⇌ D-glucitol + D-galactopyranose  (intracellular)
   Genes: i02_4709
   KEGG R02926

13. 3-O-alpha-D-Galactosyl-1D-myo-inositol galactohydrolase, EC 3.2.1.22
   H2O + alpha-D-galactosyl-(1->3)-1D-myo-inositol ⇌ myo-inositol + D-galactopyranose  (intracellular)
   Genes: i02_4709
   KEGG R01194, R06093

14. Lactose galactohydrolase, EC 3.2.1.108, 3.2.1.23
   H2O + lactose ⇌ D-galactopyranose + alpha-D-glucose  (intracellular)
   Genes: i02_0443 or i02_3524 or i02_3525
   KEGG R01678, R06098

15. ATP:alpha-D-glucose 6-phosphotransferase, EC 2.7.1.1, 2.7.1.2
   H(+) + alpha-D-glucose 6-phosphate(2-) + ADP ⇌ ATP + alpha-D-glucose  (intracellular)
   Genes: i02_2724
   KEGG R01786

16. alpha-D-Glucose 6-phosphate phosphohydrolase, EC 3.1.3.9
   H2O + alpha-D-glucose 6-phosphate(2-) ⇌ phosphate + alpha-D-glucose  (intracellular)
   Genes: i02_2724
   KEGG R01788

17. Galactan galactohydrolase, EC 3.2.1.23
   H2O + galactan ⇌ galactan + D-galactopyranose  (intracellular)
   Genes: i02_0443
   KEGG R01105, R06202

18. melibiose galactohydrolase, EC 3.2.1.20, 3.2.1.22
   melibiose + H2O ⇌ D-glucopyranose + D-galactopyranose  (intracellular)
   Genes: i02_4709
   KEGG R01101, R06091

19. sucrose glucohydrolase, EC 3.2.1.10, 3.2.1.20, 3.2.1.26, 3.2.1.48
   sucrose + H2O ⇌ beta-D-fructofuranose + D-glucopyranose  (intracellular)
   Genes: i02_0495
   KEGG R00801, R06087

20. UTP:D-Tagatose 6-phosphate 1-phosphotransferase, EC 2.7.1.11
   2 H(+) + D-tagatose 1,6-bisphosphate + UDP ⇌ UTP (3-) + D-tagatofuranose 6-phosphate(2-)  (intracellular)
   Genes: i02_1943 or i02_4461
   KEGG R03238

21. Galactitol-1-phosphate:NAD oxidoreductase, EC 1.1.1.-, 1.1.1.251
   H(+) + NADH(2-) + D-tagatofuranose 6-phosphate(2-) ⇌ galactitol 1-phosphate + NAD(+)  (intracellular)
   Genes: i02_2417
   KEGG R05571

22. Protein-N(pai)-phosphohistidine:sugar N(pai)-phosphotransferase, EC 2.7.1.69
   2 H(+) + galactitol 1-phosphate + Protein histidine ⇌ galactitol + Protein N(pi)-phospho-L-histidine  (intracellular)
   Genes: i02_2418 or i02_2419 or i02_2420 or i02_3947 or i02_3948 or i02_3949
   KEGG R05570

23. Protein-N(pai)-phosphohistidine:N-Acetyl-D-galactosamine N(pai)-phosphotransferase, EC 2.7.1.69
   2 H(+) + Protein histidine + N-acetyl-D-galactosamine 6-phosphate ⇌ N-acetyl-D-galactosamine + Protein N(pi)-phospho-L-histidine  (intracellular)
   Genes: i02_3578 or i02_3579 or i02_3580 or i02_3581
   KEGG R08366

24. Protein-N(pai)-phosphohistidine:D-Galactosamine N(pai)-phosphotransferase, EC 2.7.1.69
   2 H(+) + D-galactosamine 6-phosphate + Protein histidine ⇌ Protein N(pi)-phospho-L-histidine + D-Chondrosamine  (intracellular)
   Genes: i02_3581 or i02_3585 or i02_3586 or i02_3587
   KEGG R08367

25. ATP:D-tagatose-6-phosphate 1-phosphotransferase, EC 2.7.1.11, 2.7.1.144, 2.7.1.145, 2.7.1.56
   H(+) + D-tagatose 1,6-bisphosphate + ADP ⇌ ATP + D-tagatofuranose 6-phosphate(2-)  (intracellular)
   Genes: i02_1943 or i02_4461
   KEGG R03236

26. CTP:D-Tagatose 6-phosphate 1-phosphotransferase, EC 2.7.1.11
   2 H(+) + D-tagatose 1,6-bisphosphate + CDP ⇌ CTP(3-) + D-tagatofuranose 6-phosphate(2-)  (intracellular)
   Genes: i02_1943 or i02_4461
   KEGG R03237

27. ITP:D-Tagatose 6-phosphate 1-phosphotransferase, EC 2.7.1.11
   2 H(+) + D-tagatose 1,6-bisphosphate + IDP ⇌ ITP(3-) + D-tagatofuranose 6-phosphate(2-)  (intracellular)
   Genes: i02_1943 or i02_4461
   KEGG R03239

28. R08365, EC 3.5.99.-, 5.3.1.-
   H(+) + H2O + D-galactosamine 6-phosphate ⇌ H(+) + NH4(+) + D-tagatofuranose 6-phosphate(2-)  (intracellular)
   Genes: i02_3588
   KEGG R08365

29. D-tagatose 1,6-bisphosphate D-glyceraldehyde-3-phosphate-lyase (glycerone-phosphate-forming), EC 4.1.2.40
   D-tagatose 1,6-bisphosphate ⇌ D-glyceraldehyde 3-phosphate + glycerone phosphate  (intracellular)
   Genes: i02_2421 or i02_2422 or i02_3577 or i02_3584 or i02_3700
   KEGG R01069

30. 2-dehydro-3-deoxy-D-galactonate-6-phosphate D-glyceraldehyde-3-phosphate-lyase (pyruvate-forming), EC 4.1.2.21
   pyruvate + D-glyceraldehyde 3-phosphate ⇌ 6-phosphonato-2-dehydro-3-deoxy-D-galactate(3-)  (intracellular)
   Genes: i02_4207 or i02_4371
   KEGG R01064

31. ATP:2-dehydro-3-deoxy-galactonokinase, EC 2.7.1.58
   H(+) + ADP + 6-phosphonato-2-dehydro-3-deoxy-D-galactate(3-) ⇌ 2-dehydro-3-deoxy-D-galactonate + ATP  (intracellular)
   Genes: i02_4208 or i02_4373
   KEGG R03387

32. D-Galactonate hydro-lyase, EC 4.2.1.6
   D-galactonate ⇌ 2-dehydro-3-deoxy-D-galactonate + H2O  (intracellular)
   Genes: i02_4206
   KEGG R03033

33. N-acetyl-D-galactosamine 6-phosphate amidohydrolase, EC 3.5.1.25
   H2O + N-acetyl-D-galactosamine 6-phosphate ⇌ acetate + D-galactosamine 6-phosphate  (intracellular)
   Genes: i02_3582
   KEGG R05168

Genes: i02_0744, i02_2724, i02_1531, i02_2366, i02_2417, i02_2418, i02_2419, i02_2420, i02_3947, i02_3948, i02_3949, i02_4709, i02_1943, i02_4461, i02_2421, i02_2422, i02_3577, i02_3584, i02_3700, i02_4207, i02_4371, i02_0495, i02_0443, i02_3524, i02_3525, i02_0802, i02_2360, i02_0801, i02_0800, i02_4208, i02_4373, i02_4206, i02_3578, i02_3579, i02_3580, i02_3581, i02_3582, i02_3588, i02_3585, i02_3586, i02_3587

Subsystem: Galactose metabolism